Gut microbiome atlas model msp_0380: Phenylalanine, tyrosine and tryptophan biosynthesis
Organism: Streptococcus salivarius (metagenomic species pangenome msp_0380)
14 reactions.
The model file names no subsystems; reactions are grouped by the subsystem or pathway that their identifiers have in BiGG, VMH, KEGG or MetaCyc, so a group may be only a fragment of its pathway.

- L-Serine + indol → H2O + L-Tryptophan in the cytosol. L-Serine hydro-lyase (adding indoleglycerol-phosphate) (EC 4.2.1.20), no gene assigned.
- H+ + Pretyrosine → H2O + CO2 + L-Phenylalanine in the cytosol. L-Arogenate hydro-lyase (decarboxylating) (EC 4.2.1.51, 4.2.1.91), no gene assigned.
- H2O + Phosphoenolpyruvate + D-Erythrose4-phosphate → Phosphate + H+ + DAHP in the cytosol. Phosphoenolpyruvate:D-erythrose-4-phosphate (EC 2.5.1.54, 4.1.2.15), no gene assigned.
- DAHP → Phosphate + H+ + 5-Dehydroquinate in the cytosol. 2-Dehydro-3-deoxy-D-arabino-heptonate 7-phosphate phosphate-lyase (EC 4.2.3.4, 4.6.1.3), no gene assigned.
- 5-Dehydroquinate → H2O + 3-Dehydroshikimate in the cytosol. 3-Dehydroquinate hydro-lyase (EC 4.2.1.10), no gene assigned.
- Glyceraldehyde3-phosphate + indol → Indoleglycerol phosphate in the cytosol. (1S,2R)-1-C-(indol-3-yl)glycerol 3-phosphate (EC 4.1.2.8, 4.2.1.20), no gene assigned.
- ATP + Shikimate → ADP + 3-phosphoshikimate in the cytosol. ATP:shikimate 3-phosphotransferase (EC 2.7.1.71), no gene assigned.
- Phosphoenolpyruvate + 3-phosphoshikimate ⇌ Phosphate + H+ + 5-O--1-Carboxyvinyl-3-phosphoshikimate in the cytosol. Phosphoenolpyruvate:3-phosphoshikimate (EC 2.5.1.19), no gene assigned.
- 5-O--1-Carboxyvinyl-3-phosphoshikimate → Phosphate + H+ + Chorismate in the cytosol. 5-O-(1-Carboxyvinyl)-3-phosphoshikimate phosphate-lyase (EC 4.2.3.5), no gene assigned.
- NH3 + Chorismate → H2O + Pyruvate + H+ + Anthranilate in the cytosol. Chorismate pyruvate-lyase (amino-accepting) (EC 4.1.3.27), no gene assigned.
- L-Glutamine + Chorismate → Pyruvate + L-Glutamate + H+ + Anthranilate in the cytosol. Chorismate pyruvate-lyase (amino-accepting) (EC 4.1.3.27), no gene assigned.
- Chorismate → Prephenate in the cytosol. Chorismate pyruvatemutase (EC 5.4.99.5), no gene assigned.
- H+ + Prephenate → H2O + CO2 + Phenylpyruvate in the cytosol. Prephenate hydro-lyase (decarboxylating) (EC 4.2.1.51, 4.2.1.91), no gene assigned.
- NAD + Prephenate → NADH + CO2 + p-hydroxyphenylpyruvate in the cytosol. Prephenate:NAD+ oxidoreductase(decarboxylating) (EC 1.3.1.12, 1.3.1.43, 1.3.1.52), no gene assigned.